Cardiolipin Biosynthesis CL(18:1(9Z)/18:0/18:0/16:0) (SMP0214445)

Organism: Homo sapiens
Category: Metabolite Pathway / Metabolic

Reactions among these elements:
1. Dihydroxyacetone phosphate + NADH => Glycerol 3-phosphate + NAD; catalyst: Glycerol-3-phosphate dehydrogenase [NAD(+)], cytoplasmic (GPD1)
2. Oleoyl-CoA + Glycerol 3-phosphate => Coenzyme A + LysoPA(18:1(9Z)/0:0); catalyst: Glycerol-3-phosphate acyltransferase (GPAM), glycerol-3-phosphate acyltransferase
3. LysoPA(18:1(9Z)/0:0) + Stearoyl-CoA => PA(18:1(9Z)/18:0) + Coenzyme A; catalyst: 1-Acyl-sn-glycerol-3-phosphate acyltransferase epsilon (AGPAT5)
4. Cytidine triphosphate + PA(18:1(9Z)/18:0) => Pyrophosphate + CDP-DG(18:1(9Z)/18:0); catalyst: Phosphatidate cytidylyltransferase 2 (CDS2)
5. CDP-DG(18:1(9Z)/18:0) + Glycerol 3-phosphate => PGP(18:1(9Z)/18:0) + Cytidine monophosphate; catalyst: CDP-diacylglycerol--glycerol-3-phosphate 3-phosphatidyltransferase, mitochondrial (PGS1)

Proteins:
Glycerol-3-phosphate dehydrogenase [NAD(+)], cytoplasmic (GPD1, P21695); 1-Acyl-sn-glycerol-3-phosphate acyltransferase epsilon (AGPAT5, Q9NUQ2); Phosphatidate cytidylyltransferase 2 (CDS2, O95674); CDP-diacylglycerol--glycerol-3-phosphate 3-phosphatidyltransferase, mitochondrial (PGS1, Q32NB8); Phosphatidylglycerophosphatase and protein-tyrosine phosphatase 1 (PTPMT1, Q8WUK0); Cardiolipin synthase (CRLS1, Q9UJA2); Glycerol-3-phosphate acyltransferase

Genes in the diagram:
GPAM

Metabolites:
CDP-DG(18:0/16:0); CDP-DG(18:1(9Z)/18:0); Coenzyme A; Cytidine monophosphate; Cytidine triphosphate; Dihydroxyacetone phosphate; Glycerol 3-phosphate; Hydrogen Ion; LysoPA(18:1(9Z)/0:0); NAD; NADH; Oleoyl-CoA; PA(18:1(9Z)/18:0); PG(16:0/16:0); PGP(18:1(9Z)/18:0); Phosphate; Pyrophosphate; Stearoyl-CoA; Water

Summary:
Cardiolipin (CL) is an important component of the inner mitochondrial membrane where it constitutes about 20% of the total lipid composition. It is essential for the optimal function of numerous enzymes that are involved in mitochondrial energy metabolism (Wikipedia). Cardiolipin biosynthesis occurs mainly in the mitochondria, but there also exists an alternative synthesis route for CDP-diacylglycerol that takes place in the endoplasmic reticulum. This second route may supplement this pathway. All membrane-localized enzymes are coloured dark green in the image. First, dihydroxyacetone phosphate (or glycerone phosphate) from glycolysis is used by the cytosolic enzyme glycerol-3-phosphate dehydrogenase [NAD(+)] to synthesize sn-glycerol 3-phosphate. Second, the mitochondrial outer membrane enzyme glycerol-3-phosphate acyltransferase esterifies an acyl-group to the sn-1 position of sn-glycerol 3-phosphate to form 1-acyl-sn-glycerol 3-phosphate (lysophosphatidic acid or LPA). Third, the enzyme 1-acyl-sn-glycerol-3-phosphate acyltransferase converts LPA into phosphatidic acid (PA or 1,2-diacyl-sn-glycerol 3-phosphate) by esterifying an acyl-group to the sn-2 position of the glycerol backbone. PA is then transferred to the inner mitochondrial membrane to continue cardiolipin synthesis. Fourth, magnesium-dependent phosphatidate cytidylyltransferase catalyzes the conversion of PA into CDP-diacylglycerol. Fifth, CDP-diacylglycerol--glycerol-3-phosphate 3-phosphatidyltransferase synthesizes phosphatidylglycerophosphate (PGP). Sixth, phosphatidylglycerophosphatase and protein-tyrosine phosphatase dephosphorylates PGP to form phosphatidylglycerol (PG). Last, cardiolipin synthase catalyzes the synthesis of cardiolipin by transferring a phosphatidyl group from a second CDP-diacylglycerol to PG. It requires a divalent metal cation cofactor.

References:
PMID 16678169, PMID 21173190, PMID 22409430, PMID 16460752, PMID 24549054, PMID 7772607, PMID 14702039, PMID 17974005